SRR9220801.asm1 (Gibbons-Lab/2021_microbiome_course_data): PEP-dependent transporter
Organism: an organism or community that the file does not name
5 reactions and 15 genes.
The model file names no subsystems; reactions are grouped by the subsystem or pathway that their identifiers have in BiGG, VMH, KEGG or MetaCyc, so a group may be only a fragment of its pathway.

1. CELLBpts_2
   Cellobiose [extracellular space] + 2 H+ [cytosol] + Phosphoenolpyruvate [cytosol] -> Cellobiose 6 phosphate C12H21O14P [cytosol] + Pyruvate [cytosol]
   Genes: k141_114_27 or (k141_114_27 and k141_114_28) or (k141_114_26 and k141_76_100 and k141_76_101) or (k141_114_27 and k141_76_100 and k141_76_102)

2. DACHpts
   Diacetylchitobiose [extracellular space] + Phosphoenolpyruvate [cytosol] -> Diacetylchitobiose-6-phosphate [cytosol] + Pyruvate [cytosol]
   Genes: k141_114_28 and k141_76_101 and k141_76_102

3. GLCADpts
   Alpha D-glucose [extracellular space] + Phosphoenolpyruvate [cytosol] -> Alpha-D-glucose 6 phosphate [cytosol] + Pyruvate [cytosol]
   Genes: k141_242_22 or k141_245_44 or (k141_242_22 and k141_288_15) or (k141_288_15 and k141_316_59)

4. D-sorbitol transport via PEP:Pyr PTS (SBTpts)
   Phosphoenolpyruvate [cytosol] + D-Sorbitol [extracellular space] -> Pyruvate [cytosol] + D-Sorbitol 6-phosphate [cytosol]
   Genes: k141_288_14 or (k141_67_42 and k141_67_43) or (k141_67_41 and k141_67_42 and k141_67_43)

5. TGTpts
   Phosphoenolpyruvate [cytosol] + Tagatose [extracellular space] -> Pyruvate [cytosol] + D-Tagatose 6-phosphate [cytosol]
   Genes: k141_205_23

Genes: k141_114_27, k141_114_28, k141_114_26, k141_76_100, k141_76_101, k141_76_102, k141_242_22, k141_245_44, k141_288_15, k141_316_59, k141_288_14, k141_67_42, k141_67_43, k141_67_41, k141_205_23